A KEGG organism pathway
Organism: Serratia fonticola DSM 4576 (Prokaryotes > Bacteria > Enterobacteria > Serratia)
Derived from the reference map by orthology, which does not show that the pathway is active here.

Reactions
* Palmitoyl-CoA => Hexadecanoic acid. Palmitoyl-CoA + H2O <=> CoA + Hexadecanoic acid (R01274, EC 3.1.2.2, 3.1.2.20, 3.1.2.-). Catalysed by acyl-CoA thioesterase I: WN53_14730; acyl-CoA thioesterase II: WN53_14380; acyl-CoA thioesterase: WN53_22165.

Name of this pathway: Biosynthesis of unsaturated fatty acids - Serratia fonticola DSM 4576
KEGG pathway sfw01040
Class: Metabolism > Lipid metabolism
